AGORA2 Klebsiella pneumoniae 361 1301: Cholesterol metabolism
Organism: Klebsiella pneumoniae 361 1301
6 reactions and 11 genes.
Reactions are grouped by the subsystem they have in other AGORA2 strains.

reaction | equation | compartment | EC | gene rule | PMID
DMATT: Dimethylallyltranstransferase | Dimethylallyl diphosphate + Isopentenyl diphosphate → Geranyl diphosphate + Diphosphate | cytoplasm | 2.5.1.1 | unknown gene and (WP_004144656.1 or J050_RS09660) and (J050_RS15790 or WP_002918380.1) and unknown gene | -
GRTT: Geranyltranstransferase | Geranyl diphosphate + Isopentenyl diphosphate → Farnesyl diphosphate + Diphosphate | cytoplasm | 2.5.1.10 | ((WP_004144656.1 or J050_RS09660) and (WP_002918380.1 or J050_RS15790) and unknown genes or WP_004144656.1 or J050_RS09660 | -
FRTT: Farnesyltranstransferase | Farnesyl diphosphate + Isopentenyl diphosphate → 2-trans,6-trans,10-trans-geranylgeranyl diphosphate(3-) + Diphosphate | cytoplasm | 2.5.1.29 | J050_RS15790 or WP_002918380.1 | -
FT: Farnesyltranstransferase (Trans, Trans, Cis-Geranylgeranyl Diphosphate-Generating) | Farnesyl diphosphate + Isopentenyl diphosphate → Diphosphate + trans,trans,cis-Geranylgeranyl diphosphate | cytoplasm | 2.5.1.- | J050_RS08120 | -
SQLE: Squalene epoxidase (nad[c]) | proton + Nicotinamide adenine dinucleotide - reduced + O2 + squalene → (S)-2,3-epoxysqualene + Water + Nicotinamide adenine dinucleotide | cytoplasm | - | WP_004151785.1 or WP_002907759.1 or WP_002907771.1 or WP_002882894.1 | -
SSQEPXS: (S)-2,3-epoxysqualene synthase | lanosterol → (S)-2,3-epoxysqualene | cytoplasm | 5.4.99.7 | WP_004151233.1 or J050_RS21120 | -

Genes: WP_004144656.1, J050_RS09660, J050_RS15790, WP_002918380.1, J050_RS08120, WP_004151785.1, WP_002907759.1, WP_002907771.1, WP_002882894.1, WP_004151233.1, J050_RS21120